Path2Models BMID000000140683: Caprolactam degradation
Organism: Gordonia polyisoprenivorans (strain DSM 44266 / VH2)
4 reactions and 24 genes.
The model assigns no subsystems; reactions are grouped by the KEGG pathway of their KEGG reaction, so a group may be only a fragment of its pathway. Arrows are two-way because the pipeline did not curate directions.

- H(+) + NADH(2-) + 3-oxoadipyl-CoA(5-) <=> 3-hydroxyadipyl-CoA + NAD(+) in the intracellular. (S)-3-hydroxyacyl-CoA:NAD+ oxidoreductase (EC 1.1.1.157, 1.1.1.35), encoded by GPOL_RS04700 or GPOL_RS12360 or GPOL_RS20935 or GPOL_RS02720 or MetaCyc_GJWY_938_MONOMER or MetaCyc_GJWY_4163_MONOMER or MetaCyc_GJWY_2516_MONOMER or MetaCyc_GJWY_4027_MONOMER. KEGG R06941.
- H2O + 2,3-didehydroadipoyl-CoA <=> 3-hydroxyadipyl-CoA in the intracellular. (3S)-3-hydroxyacyl-CoA hydro-lyase (EC 4.2.1.17), encoded by GPOL_RS25725 or GPOL_RS03595 or GPOL_RS06755 or GPOL_RS12620 or GPOL_RS15370 or GPOL_RS18485 or GPOL_RS19610 or GPOL_RS20215 or GPOL_RS20550 or GPOL_RS21450 or echA20 or GPOL_RS23475 or GPOL_RS23480 or GPOL_RS02720. KEGG R06942.
- FAD + cis-3,4-dehydroadipyl-CoA <=> FADH2 + 2,3-didehydroadipoyl-CoA in the intracellular. R06943 (EC 1.3.99.-), encoded by GPOL_RS22665. KEGG R06943.
- H2O + NADP(+) + 6-oxohexanoate <=> 2 H(+) + adipate(2-) + NADPH in the intracellular. 6-oxohexanoate:NADP oxidoreductase (EC 1.2.1.4, 1.2.1.63), encoded by GPOL_RS04155 or GPOL_RS23545. KEGG R05099.

Genes: GPOL_RS25725, GPOL_RS03595, GPOL_RS06755, GPOL_RS12620, GPOL_RS15370, GPOL_RS18485, GPOL_RS19610, GPOL_RS20215, GPOL_RS20550, GPOL_RS21450, echA20, GPOL_RS23475, GPOL_RS23480, GPOL_RS02720, GPOL_RS04700, GPOL_RS12360, GPOL_RS20935, MetaCyc_GJWY_938_MONOMER, MetaCyc_GJWY_4163_MONOMER, MetaCyc_GJWY_2516_MONOMER, MetaCyc_GJWY_4027_MONOMER, GPOL_RS22665, GPOL_RS04155, GPOL_RS23545